Glutathione metabolism in Bacillus thuringiensis (strain Al Hakam)
Subsystem of Path2Models BMID000000140824, a genome-scale metabolic model of Bacillus thuringiensis (strain Al Hakam). It holds 12 reactions and 12 genes.
The model assigns no subsystems; reactions are grouped by the KEGG pathway of their KEGG reaction, so a group may be only a fragment of its pathway. Arrows are two-way because the pipeline did not curate directions.

1. 6-phospho-D-gluconate:NADP+ 2-oxidoreductase (decarboxylating), EC 1.1.1.-, 1.1.1.44
   CO(2) + D-ribulose 5-phosphate(2-) + NADPH <-> 6-phosphonatooxy-D-gluconate + NADP(+)  (intracellular)
   Genes: BALH_0162 or BALH_3050

2. D-glucose-6-phosphate:NADP+ 1-oxidoreductase, EC 1.1.1.49
   H(+) + 6-O-phosphono-D-glucono-1,5-lactone + NADPH <-> NADP(+) + beta-D-glucose 6-phosphate(2-)  (intracellular)
   Genes: BALH_3052

3. Isocitrate:NADP+ oxidoreductase (decarboxylating), EC 1.1.1.42
   CO(2) + 2-oxoglutarate + NADPH <-> NADP(+) + isocitrate(3-)  (intracellular)
   Genes: BALH_4177

4. S-adenosylmethioninamine:spermidine 3-aminopropyltransferase, EC 2.5.1.16, 2.5.1.22
   H(+) + 5'-S-methyl-5'-thioadenosine + spermine(4+) <-> spermidine(3+) + S-adenosylmethioninaminium  (intracellular)
   Genes: BALH_4705 or BALH_4867

5. S-adenosylmethioninamine:putrescine 3-aminopropyltransferase, EC 2.5.1.16
   H(+) + spermidine(3+) + 5'-S-methyl-5'-thioadenosine <-> putrescine + S-adenosylmethioninaminium  (intracellular)
   Genes: BALH_4705 or BALH_4867

6. S-adenosylmethioninamine:cadaverine 3-aminopropyltransferase, EC 2.5.1.16
   H(+) + 5'-S-methyl-5'-thioadenosine + aminopropylcadaverine <-> S-adenosylmethioninaminium + cadaverine  (intracellular)
   Genes: BALH_4705 or BALH_4867

7. gamma-L-glutamyl-L-cysteinyl-glycine:spermidine ligase (ADP-forming), EC 6.3.1.8, 6.3.1.9
   H(+) + glutathionylspermidinium(2+) + ADP + phosphate <-> spermidine(3+) + ATP + glutathione  (intracellular)
   Genes: BALH_1426 or BALH_2622

8. glutathione:hydrogen-peroxide oxidoreductase, EC 1.11.1.9
   hydrogen peroxide + 2 glutathione <-> glutathione disulfide(2-) + 2 H2O  (intracellular)
   Genes: BALH_1881

9. RX:glutathione R-transferase, EC 2.5.1.18
   hexyl group + R-S-Glutathione <-> glutathione + RX  (intracellular)
   Genes: BALH_2456

10. gamma-L-glutamyl-L-cysteinyl-glycine:spermidine amidase, EC 3.5.1.-, 3.5.1.78
   spermidine(3+) + glutathione <-> glutathionylspermidinium(2+) + H2O  (intracellular)
   Genes: BALH_1426 or BALH_2622

11. L-cysteinylglycine dipeptidase, EC 3.4.11.1, 3.4.11.2, 3.4.11.23, 3.4.13.-, 3.4.13.18, 3.4.13.3
   H2O + L-cysteinylglycine <-> glycine + L-cysteine zwitterion  (intracellular)
   Genes: BALH_4461 or BALH_2243

12. R04951, EC 3.4.11.1, 3.4.11.2, 3.4.11.23, 3.4.13.-
   H2O + R-S-Cysteinylglycine <-> S-alkyl-L-cysteine + glycine  (intracellular)
   Genes: BALH_4461 or BALH_2243

Genes: BALH_0162, BALH_3050, BALH_3052, BALH_4705, BALH_4867, BALH_1881, BALH_4177, BALH_2456, BALH_1426, BALH_2622, BALH_4461, BALH_2243